One subsystem of AGORA2 Escherichia coli DEC4B, a genome-scale metabolic model of Escherichia coli DEC4B, version 2.01: 11 reactions and 10 genes.

- H2O + 1-phosphatidyl-1D-myo-inositol 3,4-bisphosphate(5-) => 1-phosphatidyl-1D-myo-inositol 3-phosphate(3-) + phosphate in the cytosol. 1-Phosphatidyl-1D-Myo-Inositol-3, 4-Bisphosphate 4-Phosphohydrolase (EC 3.1.3.66), encoded by BC31_RS02310. Rhea 17196; KEGG R07299.
- ATP + 1D-myo-inositol 1,4,5-trisphosphate(6-) => ADP + H+ + 1D-myo-inositol 1,3,4,5-tetrakisphosphate(8-) in the cytosol. Inositol-1, 4, 5-Trisphosphate 3-Kinase, encoded by WP_000570541.1 or BC31_RS21845. MetaNetX MNXR101564.
- H2O + 1D-myo-inositol 1,3,4,5-tetrakisphosphate(8-) => 1D-myo-inositol 1,3,4-trisphosphate(6-) + phosphate in the cytosol. Inositol-1, 3, 4, 5-Trisphosphate 5-Phosphatase, encoded by WP_000589487.1. MetaNetX MNXR100889.
- H2O + 1D-myo-inositol 1,4,5-trisphosphate(6-) => (1R,2R,3R,4R,5R,6S)-2,3,5,6-tetrahydroxy-4-(phosphonatooxy)cyclohexyl phosphate + phosphate in the cytosol. Inositol-1, 4, 5-Trisphosphate 5-Phosphatase, encoded by WP_000589487.1. MetaNetX MNXR101565.
- H2O + 1D-myo-inositol 1-phosphate(2-) => myo-inositol + phosphate in the cytosol. Myo-Inositol 1-Phosphatase (EC 3.1.3.25), encoded by BC31_RS11140. Rhea 27673; KEGG R01185; MetaNetX MNXR101570.
- H2O + 1D-myo-Inositol 3,4-bisphosphate => 1D-myo-inositol 3-phosphate(2-) + phosphate in the cytosol. Inositol-3, 4-Bisphosphate 4-Phosphatase (EC 3.1.3.66), encoded by BC31_RS02310. MetaNetX MNXR100776.
- H2O + 1D-myo-inositol 3-phosphate(2-) => myo-inositol + phosphate in the cytosol. Myo-Inositol 3-Phosphatase (EC 3.1.3.25), encoded by BC31_RS11140. Rhea 30742; KEGG R01187; MetaNetX MNXR101574.
- H2O + 1D-myo-inositol 4-phosphate(2-) => myo-inositol + phosphate in the cytosol. Myo-Inositol 4-Phosphatase (EC 3.1.3.25), encoded by BC31_RS11140. Rhea 30738; KEGG R01186; MetaNetX MNXR101579.
- H2O + myo-inositol hexakisphosphate(12-) <=> myo-inositol 1,3,4,5,6-pentakisphosphate(10-) + phosphate in the cytosol. myo-Inositol-hexakisphosphate 6-phosphohydrolase, encoded by BC31_RS01580 or WP_001132955.1.
- H2O + 1-phosphatidyl-1D-myo-inositol 3,4,5-trisphosphate(7-) <=> phosphatidylinositol 4,5-bisphosphate + phosphate in the cytosol. Phosphatidylinositol-3,4,5-trisphosphate 3-phosphohydrolase, encoded by WP_000491488.1.
- ATP + 1-phosphatidyl-1D-myo-inositol 4-phosphate(3-) <=> ADP + H+ + phosphatidylinositol 4,5-bisphosphate in the cytosol. ATP:1-phosphatidyl-1D-myo-inositol-4-phosphate 5-phosphotransferase, encoded by WP_000193393.1 or WP_000818618.1.

Subsystem: Inositol phosphate metabolism